AGORA2 Staphylococcus aureus A6224: Tetrahydrobiopterin metabolism
Organism: Staphylococcus aureus A6224
3 reactions and 2 genes.

- 6,7-dihydrobiopterin + proton + Nicotinamide adenine dinucleotide - reduced => Nicotinamide adenine dinucleotide + 5,6,7,8-tetrahydrobiopterin in the cytosol. 6, 7-Dihydropteridine Reductase (EC 1.5.1.34), encoded by SAHG_RS11660. MetaNetX MNXR97436.
- GTP + Water => 7,8-dihydroneopterin 3-triphosphate(4-) + Formate + proton in the cytosol. GTP Cyclohydrolase I (EC 3.5.4.16), encoded by 553568.3.2369_2.peg. Rhea 17476; KEGG R00424; MetaNetX MNXR100453.
- 6,7-dihydrobiopterin + proton + Nicotinamide adenine dinucleotide phosphate - reduced => Nicotinamide adenine dinucleotide phosphate + 5,6,7,8-tetrahydrobiopterin in the cytosol. NADPH:6, 7-Dihydropteridine Oxidoreductase Ec:1.5.1.34, encoded by SAHG_RS11660. MetaNetX MNXR105334.

Genes: SAHG_RS11660, 553568.3.2369_2.peg